AGORA2 Escherichia coli H397: Peptide metabolism
Organism: Escherichia coli H397
18 reactions and 10 genes.

- L-alanyl-L-aspartate + H2O <=> L-alanine + L-aspartate in the cytosol. Hydrolysis of L-alanyl-L-aspartate (EC 3.4.11.23), encoded by (WP_001018194.1 or ESPG_RS12325) or ESPG_RS10540 or ESPG_RS23640 or ESPG_RS14345 or ESPG_RS17360 or ESPG_RS14925 or (ESPG_RS24240 or WP_000133562.1) or (ESPG_RS14925 or ESPG_RS11090).
- L-alanyl-L-glutamine + H2O <=> L-alanine + L-glutamine in the cytosol. Hydrolysis of L-alanyl-L-glutamine (EC 3.4.11.23), encoded by (WP_001018194.1 or ESPG_RS12325) or ESPG_RS10540 or ESPG_RS23640 or ESPG_RS14345 or ESPG_RS17360 or ESPG_RS14925 or (ESPG_RS24240 or WP_000133562.1) or (ESPG_RS14925 or ESPG_RS11090).
- L-alanyl-L-glutamate + H2O <=> L-alanine + L-glutamate in the cytosol. Hydrolysis of L-alanyl-L-glutamate (EC 3.4.11.23), encoded by (WP_001018194.1 or ESPG_RS12325) or ESPG_RS10540 or ESPG_RS23640 or ESPG_RS14345 or ESPG_RS17360 or ESPG_RS14925 or (ESPG_RS24240 or WP_000133562.1) or (ESPG_RS14925 or ESPG_RS11090).
- L-alanylglycine + H2O <=> L-alanine + Glycine in the cytosol. Hydrolysis of L-alanylglycine (EC 3.4.11.23), encoded by (ESPG_RS12325 or WP_001018194.1) or ESPG_RS10540 or ESPG_RS23640 or ESPG_RS14345 or ESPG_RS17360 or ESPG_RS14925 or (ESPG_RS24240 or WP_000133562.1) or (ESPG_RS11090 or ESPG_RS14925).
- L-alanyl-L-histidine + H2O <=> L-alanine + L-histidine in the cytosol. Hydrolysis of L-alanyl-L-histidine (EC 3.4.11.23), encoded by (ESPG_RS12325 or WP_001018194.1) or ESPG_RS10540 or ESPG_RS23640 or ESPG_RS14345 or ESPG_RS17360 or ESPG_RS14925 or (WP_000133562.1 or ESPG_RS24240) or (ESPG_RS14925 or ESPG_RS11090).
- L-alanyl-L-leucine + H2O <=> L-alanine + L-leucine in the cytosol. Hydrolysis of L-alanyl-L-leucine (EC 3.4.11.23), encoded by (WP_001018194.1 or ESPG_RS12325) or ESPG_RS10540 or ESPG_RS23640 or ESPG_RS14345 or ESPG_RS17360 or ESPG_RS14925 or (ESPG_RS24240 or WP_000133562.1) or (ESPG_RS11090 or ESPG_RS14925).
- L-alanyl-L-threonine + H2O <=> L-alanine + L-threonine in the cytosol. Hydrolysis of L-alanyl-L-threonine (EC 3.4.11.23), encoded by (WP_001018194.1 or ESPG_RS12325) or ESPG_RS10540 or ESPG_RS23640 or ESPG_RS14345 or ESPG_RS17360 or ESPG_RS14925 or (ESPG_RS24240 or WP_000133562.1) or (ESPG_RS11090 or ESPG_RS14925).
- H2O + L-methionyl-L-alanine <=> L-alanine + L-methionine in the cytosol. Hydrolysis of L-methionyl-L-alanine (EC 3.4.11.23), encoded by (WP_001018194.1 or ESPG_RS12325) or ESPG_RS10540 or ESPG_RS23640 or ESPG_RS14345 or ESPG_RS17360 or ESPG_RS14925 or (ESPG_RS24240 or WP_000133562.1) or (ESPG_RS11090 or ESPG_RS14925).
- Glycyl-L-methionine + H2O <=> Glycine + L-methionine in the cytosol. Hydrolysis of Glycyl-L-methionine (EC 3.4.11.23), encoded by (ESPG_RS12325 or WP_001018194.1) or ESPG_RS10540 or ESPG_RS23640 or ESPG_RS14345 or ESPG_RS17360 or ESPG_RS14925 or (WP_000133562.1 or ESPG_RS24240) or (ESPG_RS11090 or ESPG_RS14925).
- Glycyl-L-asparagine + H2O <=> L-asparagine + Glycine in the cytosol. Hydrolysis of Glycyl-L-asparagine (EC 3.4.11.23), encoded by (ESPG_RS12325 or WP_001018194.1) or ESPG_RS10540 or ESPG_RS23640 or ESPG_RS14345 or ESPG_RS17360 or ESPG_RS14925 or (ESPG_RS24240 or WP_000133562.1) or (ESPG_RS11090 or ESPG_RS14925).
- Glycyl-L-aspartate + H2O <=> L-aspartate + Glycine in the cytosol. Hydrolysis of Glycyl-L-aspartate (EC 3.4.11.23), encoded by (WP_001018194.1 or ESPG_RS12325) or ESPG_RS10540 or ESPG_RS23640 or ESPG_RS14345 or ESPG_RS17360 or ESPG_RS14925 or (WP_000133562.1 or ESPG_RS24240) or (ESPG_RS11090 or ESPG_RS14925).
- Glycyl-L-glutamine + H2O <=> L-glutamine + Glycine in the cytosol. Hydrolysis of Glycyl-L-glutamine (EC 3.4.11.23), encoded by (ESPG_RS12325 or WP_001018194.1) or ESPG_RS10540 or ESPG_RS23640 or ESPG_RS14345 or ESPG_RS17360 or ESPG_RS14925 or (ESPG_RS24240 or WP_000133562.1) or (ESPG_RS14925 or ESPG_RS11090).
- Glycyl-L-glutamate + H2O <=> L-glutamate + Glycine in the cytosol. Hydrolysis of Glycyl-L-glutamate (EC 3.4.11.23), encoded by (WP_001018194.1 or ESPG_RS12325) or ESPG_RS10540 or ESPG_RS23640 or ESPG_RS14345 or ESPG_RS17360 or ESPG_RS14925 or (ESPG_RS24240 or WP_000133562.1) or (ESPG_RS11090 or ESPG_RS14925).
- Glycylleucine + H2O <=> Glycine + L-leucine in the cytosol. Hydrolysis of Glycylleucine (EC 3.4.11.2), encoded by (WP_001018194.1 or ESPG_RS12325) or ESPG_RS10540 or ESPG_RS23640 or ESPG_RS14345 or ESPG_RS17360 or ESPG_RS14925 or (ESPG_RS24240 or WP_000133562.1) or (ESPG_RS11090 or ESPG_RS14925).
- Glycylphenylalanine + H2O <=> Glycine + L-phenylalanine in the cytosol. Hydrolysis of Glycylphenylalanine (EC 3.4.11.2), encoded by (WP_001018194.1 or ESPG_RS12325) or ESPG_RS10540 or ESPG_RS23640 or ESPG_RS14345 or ESPG_RS17360 or ESPG_RS14925 or (WP_000133562.1 or ESPG_RS24240) or (ESPG_RS11090 or ESPG_RS14925).
- Glycylproline + H2O <=> Glycine + L-proline in the cytosol. Hydrolysis of Prolylglycine (EC 3.4.13.18), encoded by (WP_001018194.1 or ESPG_RS12325) or ESPG_RS10540 or ESPG_RS23640 or ESPG_RS14345 or ESPG_RS17360 or ESPG_RS14925 or (ESPG_RS24240 or WP_000133562.1) or (ESPG_RS14925 or ESPG_RS11090).
- Glycyl-L-tyrosine + H2O <=> Glycine + L-tyrosine in the cytosol. Hydrolysis of Glycyl-L-tyrosine (EC 3.4.11.23), encoded by (ESPG_RS12325 or WP_001018194.1) or ESPG_RS10540 or ESPG_RS23640 or ESPG_RS14345 or ESPG_RS17360 or ESPG_RS14925 or (WP_000133562.1 or ESPG_RS24240) or (ESPG_RS14925 or ESPG_RS11090).
- Gly-Cys + H2O => L-cysteine + Glycine in the cytosol. Gly-Cys aminopeptidase, encoded by (ESPG_RS12325 or WP_001018194.1) or ESPG_RS10540 or ESPG_RS23640 or ESPG_RS14345 or ESPG_RS17360 or ESPG_RS14925 or (WP_000133562.1 or ESPG_RS24240) or (ESPG_RS14925 or ESPG_RS11090).

Genes: WP_001018194.1, ESPG_RS12325, ESPG_RS10540, ESPG_RS23640, ESPG_RS14345, ESPG_RS17360, ESPG_RS14925, ESPG_RS24240, WP_000133562.1, ESPG_RS11090